Arginine and proline metabolism in Streptococcus sp. FDAARGOS_521
Subsystem of 2420309.3 (emmamglass/PATHGENN), a genome-scale metabolic model of Streptococcus sp. FDAARGOS_521. It holds 16 reactions and 24 genes.
The model file names no subsystems; reactions are grouped by the subsystem or pathway that their identifiers have in BiGG, VMH, KEGG or MetaCyc, so a group may be only a fragment of its pathway.
Gene identifiers with a prefix, such as sag:SAG0173, appear to be sequence matches in KEGG and can belong to other species.

reaction | equation | compartment | EC | gene rule | PMID
HPROa | trans-4-Hydroxy-L-proline + NAD ⇌ 3-Hydroxy-L-1-pyrroline-5-carboxylate + NADH + 2 H+ | cytosol | 1.5.1.2 | sag:SAG0173 or fpla:A4U99_07255 | -
L-hydroxyproline dehydrogenase (NADP) | NADP + trans-4-Hydroxy-L-proline ⇌ NADPH + 2 H+ + 3-Hydroxy-L-1-pyrroline-5-carboxylate | cytosol | 1.5.1.2 | sag:SAG0173 or fpla:A4U99_07255 | -
Acetyl-Coa:Putrescine N-Acetyltransferase | Putrescine + Acetyl-CoA → N-Acetylputrescine + CoA + H+ | cytosol | 2.3.1.57 | wko:WKK_01060 or tje:TJEJU_1816 or blh:BaLi_c23370 or kol:Kole_0850 or fmg:HYN48_00045 or cdq:BOQ54_14560 | -
4-Guanidinobutanamide amidohydrolase | 4-Guanidinobutanamide + H2O → 4-Guanidinobutanoate + NH3 | cytosol | 3.5.1.4 | sag:SAG1611 or lagg:B0E33_10030 or sag:SAG1474 | -
4-(Glutamylamino)butanoate amidohydrolase | gamma-Glutamyl-GABA + H2O ⇌ GABA + L-Glutamate | cytosol | 3.5.1.94 | kpv:KPNIH29_09480 | -
ATP-L-glutamate 5-phosphotransferase | ATP + L-Glutamate ⇌ L-Glutamyl 5-phosphate + ADP | cytosol | 2.7.2.11 | sag:SAG0283 | -
Glutamate-5-Semialdehyde Dehydrogenase, Glyoxysome | NADPH + H+ + L-Glutamyl 5-phosphate → L-Glutamate5-semialdehyde + NADP + Phosphate | cytosol | 1.2.1.41 | sag:SAG0284 | -
Amino-Acid N-Acetyltransferase | Acetyl-CoA + L-Glutamate → N-Acetyl-L-glutamate + CoA + H+ | cytosol | 2.3.1.1 | aoi:AORI_2263 | -
Carbamoyl-phosphate:L-ornithine carbamoyltransferase | Ornithine + Carbamoylphosphate → Citrulline + Phosphate + H+ | cytosol | 2.1.3.3 | sag:SAG2126 or sag:SAG2165 or csci:HDCHBGLK_00892 or stq:Spith_0607 | -
L-Ornithine Ammonia-Lyase (Cyclizing; L-Proline-Forming) | Ornithine → L-Proline + NH3 | cytosol | 4.3.1.12 | car:cauri_1343 | -
1-pyrroline-5-carboxylate reductase | NADP + L-Proline ⇌ NADPH + 1-Pyrroline-5-carboxylate + 2 H+ | cytosol | 1.5.1.2 | sag:SAG0173 or fpla:A4U99_07255 | -
1-pyrroline-5-carboxylate reductase | NAD + L-Proline ⇌ NADH + 2 H+ + 1-Pyrroline-5-carboxylate | cytosol | 1.5.1.2 | sag:SAG0173 or fpla:A4U99_07255 | -
Proline Racemase | L-Proline → D-Proline | cytosol | 5.1.1.4 | hdi:HDIA_0807 | -
ARGININE-DEIMINASE-RXN | H2O + L-Arginine → NH3 + Citrulline | cytosol | 3.5.3.6 | sag:SAG2163 | -
Creatinine amidohydrolase | Creatinine + H2O ⇌ Creatine | cytosol | 3.5.2.10 | crs:FQB35_12790 | -
Urea-1-carboxylate amidohydrolase | Allophanate + H2O + 3 H+ → 2 CO2 + 2 NH3 | cytosol | 3.5.1.54 | ndp:E2C04_14660 | -